Klebsiella_1 (cgj-tang/MAMBO_MCMC_run): Histidine metabolism
Organism: an organism or community that the file does not name
15 reactions and 15 genes.
The model file names no subsystems; reactions are grouped by the subsystem or pathway that their identifiers have in BiGG, VMH, KEGG or MetaCyc, so a group may be only a fragment of its pathway.

- H2O + L-histidinol-phosphate → Phosphate + H+ + L-Histidinol in the cytosol_0. L-Histidinol-phosphate phosphohydrolase (EC 3.1.3.15), encoded by kb|g.2716.peg.878.
- NAD + L-Histidinol ⇌ NADH + H+ + L-Histidinal in the cytosol_0. L-Histidinol:NAD+ oxidoreductase (EC 1.1.1.23), encoded by kb|g.2716.peg.744.
- H2O + NAD + L-Histidinal → NADH + 2 H+ + L-Histidine in the cytosol_0. L-Histidinal:NAD+ oxidoreductase (EC 1.1.1.23), encoded by kb|g.2716.peg.744.
- L-Histidine → NH3 + Urocanate in the cytosol_0. L-Histidine ammonia-lyase (EC 4.3.1.3), encoded by (kb|g.2716.peg.2046) or (kb|g.2716.peg.2522).
- 4-Imidazolone-5-propanoate ⇌ H2O + Urocanate in the cytosol_0. 4,5-Dihydro-4-oxo-5-imidazolepropanoate hydro-lyase (EC 4.2.1.49), encoded by kb|g.2716.peg.2867.
- H2O + NAD + Imidazole acetaldehyde → NADH + 2 H+ + 4-Imidazoleacetate in the cytosol_0. Imidazole acetaldehyde:NAD+ oxidoreductase (EC 1.2.1.3), encoded by (kb|g.2716.peg.725) or (kb|g.2716.peg.3780).
- H2O + 4-Imidazolone-5-propanoate → N-Formimino-L-glutamate in the cytosol_0. 4-imidazolone-5-propanoate amidohydrolase (EC 3.5.2.7), encoded by kb|g.2716.peg.2714.
- 2-Oxoglutarate + L-histidinol-phosphate ⇌ L-Glutamate + imidazole acetol-phosphate in the cytosol_0. 5-Amino-2-oxopentanoate:2-oxoglutarate aminotransferase (EC 2.6.1.9), encoded by (kb|g.2716.peg.863) and unknown gene.
- L-Glutamate + Formamide → H2O + N-Formimino-L-glutamate in the cytosol_0. N-Formimino-L-glutamate formiminohydrolase (EC 3.5.3.8), encoded by kb|g.2716.peg.2350.
- ATP + PRPP → PPi + Phosphoribosyl-ATP in the cytosol_0. 1-(5-Phospho-D-ribosyl)-ATP:pyrophosphate phosphoribosyl-transferase (EC 2.4.2.17), encoded by kb|g.2716.peg.593.
- H2O + Phosphoribosyl-ATP → PPi + Phosphoribosyl-AMP in the cytosol_0. Phosphoribosyl-ATP pyrophosphohydrolase (EC 3.6.1.31), encoded by (kb|g.2716.peg.151) and (kb|g.2716.peg.151).
- H2O + Phosphoribosyl-AMP ⇌ phosphoribosylformiminoaicar-phosphate in the cytosol_0. 1-(5-phospho-D-ribosyl)-AMP 1,6-hydrolase (EC 3.5.4.19), encoded by (kb|g.2716.peg.151) and (kb|g.2716.peg.151).
- phosphoribosylformiminoaicar-phosphate ⇌ phosphoribulosylformimino-AICAR-phosphate in the cytosol_0. N-(5'-Phospho-D-ribosylformimino)-5-amino-1- (EC 5.3.1.16), encoded by kb|g.2716.peg.610.
- L-Glutamine + phosphoribulosylformimino-AICAR-phosphate → L-Glutamate + H+ + D-erythro-imidazol-glycerol-phosphate + AICAR in the cytosol_0. Imidazole-glycerol-3-phosphate synthase (EC 2.4.2.-, 4.1.3.-, 4.3.2.10), encoded by (kb|g.2716.peg.959) and (kb|g.2716.peg.636).
- D-erythro-imidazol-glycerol-phosphate → H2O + imidazole acetol-phosphate in the cytosol_0. D-erythro-1-(Imidazol-4-yl)glycerol 3-phosphate hydro-lyase (EC 4.2.1.19), encoded by kb|g.2716.peg.878.

Genes: kb|g.2716.peg.878, kb|g.2716.peg.725, kb|g.2716.peg.3780, kb|g.2716.peg.151, kb|g.2716.peg.610, kb|g.2716.peg.2714, kb|g.2716.peg.863, kb|g.2716.peg.744, kb|g.2716.peg.2350, kb|g.2716.peg.2867, kb|g.2716.peg.2046, kb|g.2716.peg.2522, kb|g.2716.peg.593, kb|g.2716.peg.959, kb|g.2716.peg.636